Path2Models BMID000000140467: Fatty acid elongation
Organism: Marinomonas mediterranea (strain ATCC 700492 / JCM 21426 / NBRC 103028 / MMB-1)
14 reactions and 10 genes.
The model assigns no subsystems; reactions are grouped by the KEGG pathway of their KEGG reaction, so a group may be only a fragment of its pathway. Arrows are two-way because the pipeline did not curate directions.

- CoA + 3-oxohexanoyl-CoA <-> acetyl-CoA(4-) + butanoyl-CoA in the intracellular. butanoyl-CoA:acetyl-CoA C-butanoyltransferase (EC 2.3.1.155, 2.3.1.16, 2.3.1.9), encoded by Marme_0433. KEGG R01177.
- H(+) + NADH(2-) + 3-oxohexanoyl-CoA <-> (S)-3-hydroxyhexanoyl-CoA + NAD(+) in the intracellular. (S)-hydroxyhexanoyl-CoA:NAD+ oxidoreductase (EC 1.1.1.211, 1.1.1.35), encoded by Marme_2899. KEGG R04748.
- H2O + trans-hex-2-enoyl-CoA <-> (S)-3-hydroxyhexanoyl-CoA in the intracellular. (S)-Hydroxyhexanoyl-CoA hydro-lyase (EC 4.2.1.-, 4.2.1.17, 4.2.1.74), encoded by Marme_2899. KEGG R04749.
- H(+) + NADH(2-) + 3-oxooctanoyl-CoA <-> (S)-3-hydroxyoctanoyl-CoA + NAD(+) in the intracellular. (S)-hydroxyoctanoyl-CoA:NAD+ oxidoreductase (EC 1.1.1.211, 1.1.1.35), encoded by Marme_2899. KEGG R04745.
- H2O + trans-oct-2-enoyl-CoA <-> (S)-3-hydroxyoctanoyl-CoA in the intracellular. (S)-Hydroxyoctanoyl-CoA hydro-lyase (EC 4.2.1.17, 4.2.1.74), encoded by Marme_2899. KEGG R04746.
- H(+) + NADH(2-) + 3-oxodecanoyl-CoA <-> (S)-3-hydroxydecanoyl-CoA + NAD(+) in the intracellular. (S)-hydroxydecanoyl-CoA:NAD+ oxidoreductase (EC 1.1.1.211, 1.1.1.35), encoded by Marme_2899. KEGG R04743.
- H2O + trans-dec-2-enoyl-CoA <-> (S)-3-hydroxydecanoyl-CoA in the intracellular. (S)-Hydroxydecanoyl-CoA hydro-lyase (EC 4.2.1.17, 4.2.1.74), encoded by Marme_2899 or MetaCyc_GCPW_2264_MONOMER or MetaCyc_GCPW_2669_MONOMER or MetaCyc_GCPW_2979_MONOMER. KEGG R04744.
- H(+) + NADH(2-) + 3-oxolauroyl-CoA <-> (S)-3-hydroxylauroyl-CoA + NAD(+) in the intracellular. (S)-3-hydroxydodecanoyl-CoA:NAD+ oxidoreductase (EC 1.1.1.211, 1.1.1.35), encoded by Marme_2899. KEGG R04741.
- H2O + trans-dodec-2-enoyl-CoA(4-) <-> (S)-3-hydroxylauroyl-CoA in the intracellular. (S)-3-Hydroxydodecanoyl-CoA hydro-lyase (EC 4.2.1.17, 4.2.1.74), encoded by Marme_2899. KEGG R04170.
- H(+) + NADH(2-) + 3-oxotetradecanoyl-CoA <-> (S)-3-hydroxytetradecanoyl-CoA + NAD(+) in the intracellular. (S)-3-Hydroxytetradecanoyl-CoA:NAD+ oxidoreductase (EC 1.1.1.211, 1.1.1.35), encoded by Marme_2899. KEGG R04739.
- H2O + trans-tetradec-2-enoyl-CoA <-> (S)-3-hydroxytetradecanoyl-CoA in the intracellular. (S)-3-Hydroxytetradecanoyl-CoA hydro-lyase (EC 4.2.1.17, 4.2.1.74), encoded by Marme_2899. KEGG R04740.
- H(+) + NADH(2-) + 3-oxopalmitoyl-CoA(4-) <-> NAD(+) + (S)-3-hydroxypalmitoyl-CoA in the intracellular. (S)-3-Hydroxyhexadecanoyl-CoA:NAD+ oxidoreductase (EC 1.1.1.211, 1.1.1.35), encoded by Marme_2899. KEGG R04737.
- H2O + (E)-hexadec-2-enoyl-CoA <-> (S)-3-hydroxypalmitoyl-CoA in the intracellular. (S)-3-Hydroxyhexadecanoyl-CoA hydro-lyase (EC 4.2.1.17, 4.2.1.74), encoded by Marme_2899. KEGG R04738.
- H2O + palmitoyl-CoA <-> H(+) + palmitate + CoA in the intracellular. Palmitoyl-CoA hydrolase (EC 3.1.2.2, 3.1.2.22), encoded by Marme_2806 or Marme_1192 or Marme_2140 or Marme_2203 or Marme_2905. KEGG R01274.

Genes: Marme_0433, Marme_2899, MetaCyc_GCPW_2264_MONOMER, MetaCyc_GCPW_2669_MONOMER, MetaCyc_GCPW_2979_MONOMER, Marme_2806, Marme_1192, Marme_2140, Marme_2203, Marme_2905